Pyruvate metabolism in Lactiplantibacillus plantarum
Subsystem of Lactobacillus plantarum strain RI-208 (Tjmoutinho/Lactobacillus), a genome-scale metabolic model of Lactiplantibacillus plantarum. It holds 9 reactions and 20 genes.
The model file names no subsystems; reactions are grouped by the subsystem or pathway that their identifiers have in BiGG, VMH, KEGG or MetaCyc, so a group may be only a fragment of its pathway.

1. (R)-Lactate:ferricytochrome-c 2-oxidoreductase, EC 1.1.2.4
   2 Cytochrome c3+ + D-Lactate <=> Pyruvate + 2 H+ + 2 Cytochrome c2+  (cytosol)
   Genes: 1590_._364_._peg_._2081 or 1590_._364_._peg_._690

2. Pyruvate:oxygen 2-oxidoreductase (phosphorylating), EC 1.2.3.3
   O2 + Phosphate + Pyruvate + H+ => CO2 + H2O2 + Acetylphosphate  (cytosol)
   Genes: 1590_._364_._peg_._134 or 1590_._364_._peg_._308 or 1590_._364_._peg_._3096 or 1590_._364_._peg_._3098 or 1590_._364_._peg_._310

3. ATP:pyruvate,water phosphotransferase, EC 2.7.9.2
   H2O + ATP + Pyruvate => Phosphate + AMP + Phosphoenolpyruvate + 3 H+  (cytosol)
   Genes: 1590_._364_._peg_._808

4. (R)-Lactate:NAD+ oxidoreductase, EC 1.1.1.28
   NAD + D-Lactate <=> NADH + Pyruvate + H+  (cytosol)
   Genes: (1590_._364_._peg_._2081 or 1590_._364_._peg_._690) or (1590_._364_._peg_._2081 or 1590_._364_._peg_._690)

5. (S)-Lactate:ferricytochrome-c 2-oxidoreductase, EC 1.1.2.3
   2 Cytochrome c3+ + L-Lactate <=> Pyruvate + 2 H+ + 2 Cytochrome c2+  (cytosol)
   Genes: 1590_._364_._peg_._1275 or 1590_._364_._peg_._1722 or 1590_._364_._peg_._2230 or 1590_._364_._peg_._263 or 1590_._364_._peg_._964

6. Acetyl-CoA:formate C-acetyltransferase, EC 2.3.1.54
   Acetyl-CoA + Formate <=> CoA + Pyruvate  (cytosol)
   Genes: (1590_._364_._peg_._1154 or 1590_._364_._peg_._1923) or (1590_._364_._peg_._1152 or 1590_._364_._peg_._1924)

7. oxaloacetate carboxy-lyase (pyruvate-forming), EC 1.1.1.38, 1.1.1.40, 4.1.1.112
   Oxaloacetate + H+ => CO2 + Pyruvate  (cytosol)
   Genes: 1590_._364_._peg_._1425

8. (S)-malate:NAD+ oxidoreductase (decarboxylating), EC 1.1.1.38, 1.1.1.39
   NAD + L-Malate => NADH + CO2 + Pyruvate  (cytosol)
   Genes: 1590_._364_._peg_._2290

9. (S)-Malate:NADP+ oxidoreductase(oxaloacetate-decarboxylating), EC 1.1.1.40
   NADP + L-Malate => NADPH + CO2 + Pyruvate  (cytosol)
   Genes: 1590_._364_._peg_._1272

Genes: 1590_._364_._peg_._134, 1590_._364_._peg_._308, 1590_._364_._peg_._3096, 1590_._364_._peg_._3098, 1590_._364_._peg_._310, 1590_._364_._peg_._2081, 1590_._364_._peg_._690, 1590_._364_._peg_._808, 1590_._364_._peg_._1425, 1590_._364_._peg_._1275, 1590_._364_._peg_._1722, 1590_._364_._peg_._2230, 1590_._364_._peg_._263, 1590_._364_._peg_._964, 1590_._364_._peg_._2290, 1590_._364_._peg_._1272, 1590_._364_._peg_._1154, 1590_._364_._peg_._1923, 1590_._364_._peg_._1152, 1590_._364_._peg_._1924